Nitrogen metabolism - Bacillus sp. Pc3
KEGG pathway bacp00910
Organism: Bacillus sp. Pc3 (Prokaryotes > Bacteria > Bacilli > Bacillus)
Derived from the reference map by orthology, which does not show that the pathway is active here.
Class: Metabolism > Energy metabolism

The biological process of the nitrogen cycle is a complex interplay among many microorganisms catalyzing different reactions, where nitrogen is found in various oxidation states ranging from +5 in nitrate to -3 in ammonia. The core nitrogen cycle involves four reduction pathways and two oxidation pathways. Nitrogen fixation is the process of reducing atmospheric molecular nitrogen to ammonia, a biologically useful reduced form incorporated into amino acids and other vital compounds. The ability of fixing atmospheric nitrogen by the nitrogenase enzyme complex is present in restricted prokaryotes (diazotrophs). The other reduction pathways are assimilatory nitrate reduction and dissimilatory nitrate reduction both for conversion to ammonia, and denitrification. Denitrification is a respiration in which nitrate or nitrite is reduced as a terminal electron acceptor under low oxygen or anoxic conditions, producing gaseous nitrogen compounds (N2, NO and N2O) to the atmosphere. The two oxidation pathways are nitrification and anaerobic ammonium oxidation (anammox). Nitrification is the oxidation of ammonia (NH3) with oxygen into nitrite followed by the oxidation of nitrite into nitrate. The first step is performed by ammonia-oxidizing microorganisms (e.g., Nitrosomonas and Nitrosococcus) and the second step by nitrite-oxidizing microorganisms (e.g., Nitrobacter). Anammox is a biochemical process of oxidizing ammonium (NH4+) into dinitrogen gas (N2) using nitrite as an electron acceptor. It occurs in the anammoxosome, a membrane bound compartment inside the cytoplasm, of anammox bacteria (e.g., Planctomycetes).

Assimilatory nitrate reduction, nitrate => ammonia (module M00531, complete in this genome):
1) Nitrate <=> Nitrite. Nitrite + Acceptor + H2O <=> Nitrate + Reduced acceptor (R00798, EC 1.7.99.-). Catalysed by nitrate reductase / nitrite oxidoreductase, alpha subunit: narZ (SB24_11485); nitrate reductase / nitrite oxidoreductase, beta subunit: narH (SB24_11490); assimilatory nitrate reductase catalytic subunit: SB24_08045; nitrate reductase gamma subunit: SB24_11500.
2) Nitrite => Ammonia. Ammonia + 3 NAD+ + 2 H2O <=> Nitrite + 3 NADH + 3 H+ (R00787, EC 1.7.1.4). Catalysed by nitrite reductase [NAD(P)H] small subunit: SB24_08055; nitrite reductase [NAD(P)H] large subunit: SB24_08050, SB24_08040. Alternatively: Ammonia + 3 NADP+ + 2 H2O <=> Nitrite + 3 NADPH + 3 H+ (R00789, EC 1.7.1.4). Catalysed by nitrite reductase [NAD(P)H] small subunit: SB24_08055; nitrite reductase [NAD(P)H] large subunit: SB24_08050, SB24_08040.

Further reactions:
Nitrate => Nitrite. Nitrate + Hydroquinone <=> Nitrite + Quinone + H2O (R09497, EC 1.7.5.1). Catalysed by nitrate reductase / nitrite oxidoreductase, alpha subunit: narZ; nitrate reductase / nitrite oxidoreductase, beta subunit: narH; nitrate reductase gamma subunit: SB24_11500.
Ammonia => L-Glutamine. ATP + L-Glutamate + Ammonia <=> ADP + Orthophosphate + L-Glutamine (R00253, EC 6.3.1.2). Catalysed by glutamine synthetase: SB24_01040.
L-Glutamate <=> Ammonia. L-Glutamate + NAD+ + H2O <=> 2-Oxoglutarate + Ammonia + NADH + H+ (R00243, EC 1.4.1.2). Catalysed by glutamate dehydrogenase: SB24_11200, SB24_18165.
L-Glutamate <=> Ammonia. L-Glutamate + NADP+ + H2O <=> 2-Oxoglutarate + Ammonia + NADPH + H+ (R00248, EC 1.4.1.13). Catalysed by glutamate synthase (NADPH) large chain: SB24_00090; glutamate synthase (NADPH) small chain: SB24_00095.
L-Glutamine => L-Glutamate. 2 L-Glutamate + NADP+ <=> L-Glutamine + 2-Oxoglutarate + NADPH + H+ (R00114, EC 1.4.1.13). Catalysed by glutamate synthase (NADPH) large chain: SB24_00090; glutamate synthase (NADPH) small chain: SB24_00095.
CO2 => HCO3-. HCO3- + H+ <=> CO2 + H2O (R10092, EC 4.2.1.1). Catalysed by carbonic anhydrase: SB24_14880, SB24_12780.
2-Nitropropane => Nitrite. Ethylnitronate + Oxygen + Reduced FMN <=> Acetaldehyde + Nitrite + FMN + H2O (R00025, EC 1.13.12.16). Catalysed by nitronate monooxygenase: SB24_14575.

Other genes on the map:
SB24_11465: nitrate transporter NarT [K02575]
SB24_08035: major facilitator transporter [K02575]

Compounds on the reference map, across all species:
Oxygen; CO2; Ammonia; L-Glutamate; Formate; L-Glutamine; Nitrite; Carbamoyl phosphate; Hydroxylamine; Nitrate; HCO3-; Formamide; Nitric oxide; Nitrogen; Nitrile; Nitrous oxide; Cyanate; Carbamate; Hydrazine; Nitroalkane

Modules complete in this genome:
Assimilatory nitrate reduction, nitrate => ammonia (M00531)

Related pathways:
Arginine biosynthesis; Alanine, aspartate and glutamate metabolism; Cyanoamino acid metabolism; Glyoxylate and dicarboxylate metabolism; Methane metabolism; Other carbon fixation pathways
